Methionine Metabolism in an organism or community that the file does not name
Subsystem of Cola (uditakankananonononono/mega27-02-virtual-cell), a genome-scale metabolic model of an organism or community that the file does not name. It holds 23 reactions and 23 genes.
The model file names no subsystems; reactions are grouped by the subsystem or pathway that their identifiers have in BiGG, VMH, KEGG or MetaCyc, so a group may be only a fragment of its pathway.

1. Homoserine O trans acetylase, EC 2.3.1.31
   Acetyl-CoA + L-Homoserine -> O Acetyl L homoserine + Coenzyme A  (cytosol)
   Genes: Echvi_3285

2. O acetylhomoserine  thiol  lyase, EC 2.5.1.49
   O Acetyl L homoserine + Methanethiol -> Acetate + H+ + L-Methionine  (cytosol)
   Genes: Echvi_3411

3. Metb1 (rev), EC 2.5.1.48
   O Acetyl L homoserine + L-Cysteine <-> Acetate + L-Cystathionine + H+  (cytosol)
   Genes: Echvi_2080

4. Cystathionine g lyase, EC 4.4.1.1
   L-Cystathionine + H2O -> 2-Oxobutanoate + L-Cysteine + Ammonium  (cytosol)
   Genes: Echvi_2080

5. O-succinylhomoserine lyase (L-cysteine), EC 2.5.1.48
   L-Cysteine + O-Succinyl-L-homoserine -> L-Cystathionine + H+ + Succinate  (cytosol)
   Genes: Echvi_2080

6. Cystathionine b-lyase, EC 4.4.1.8
   L-Cystathionine + H2O -> L-Homocysteine + Ammonium + Pyruvate  (cytosol)
   Genes: Echvi_2080

7. Adenosylhomocysteinase, EC 3.3.1.1
   S-Adenosyl-L-homocysteine + H2O <-> Adenosine + L-Homocysteine  (cytosol)
   Genes: Echvi_2430

8. Cystathionine beta synthase, EC 4.2.1.22
   L-Homocysteine + L-Serine -> L-Cystathionine + H2O  (cytosol)
   Genes: Echvi_4660

9. Homocysteine S-methyltransferase, EC 2.1.1.10
   S-Adenosyl-L-methionine + L-Homocysteine -> S-Adenosyl-L-homocysteine + H+ + L-Methionine  (cytosol)
   Genes: Echvi_0317

10. Cytosine 5 methyltransferase, EC 2.1.1.37
   S-Adenosyl-L-methionine + Cytosine <-> 5-Methylcytosine + S-Adenosyl-L-homocysteine + H+  (cytosol)
   Genes: Echvi_1984

11. Methionine adenosyltransferase, EC 2.5.1.6
   ATP + H2O + L-Methionine -> S-Adenosyl-L-methionine + Phosphate + Diphosphate  (cytosol)
   Genes: Echvi_0694 or (Echvi_0694 and Echvi_1746)

12. Methionine g lyase, EC 4.4.1.11
   H2O + L-Methionine -> 2-Oxobutanoate + Methanethiol + Ammonium  (cytosol)
   Genes: Echvi_2080 or Echvi_4510

13. Methionine oxidation (spontaneous)
   Hydrogen peroxide + L-Methionine -> H2O + L-Methionine Sulfoxide  (cytosol)
   Genes: none (spontaneous)

14. L-methionine-S-oxide reductase, EC 1.8.4.13, 1.8.4.14
   L-Methionine Sulfoxide + Reduced thioredoxin -> H2O + L-Methionine + Oxidized thioredoxin  (cytosol)
   Genes: Echvi_0650 or Echvi_1258 or Echvi_2019 or Echvi_3602 or Echvi_3900 or Echvi_3925 or (Echvi_0650 and Echvi_0965) or (Echvi_0650 and Echvi_3602) or (Echvi_0650 and Echvi_3925) or (Echvi_0965 and Echvi_2019) or (Echvi_0965 and Echvi_3900) or (Echvi_2019 and Echvi_3602) or (Echvi_2019 and Echvi_3925)

15. Methionine oxidation 2 (spontaneous)
   Hydrogen peroxide + L-Methionine -> H2O + L-methionine-R-sulfoxide  (cytosol)
   Genes: none (spontaneous)

16. L-methionine-R-sulfoxide reductase, EC 1.8.4.14
   L-methionine-R-sulfoxide + Reduced thioredoxin -> H2O + L-Methionine + Oxidized thioredoxin  (cytosol)
   Genes: Echvi_0650 or Echvi_2019 or Echvi_3900 or Echvi_3926 or (Echvi_0650 and Echvi_0965) or (Echvi_0650 and Echvi_3926) or (Echvi_0965 and Echvi_2019) or (Echvi_0965 and Echvi_3900) or (Echvi_2019 and Echvi_3926)

17. MS_1
   L-Homocysteine + 5 Methyltetrahydropteroyltri L glutamate C25H36N8O12 <-> Tetrahydropteroyltri L glutamate C24H34N8O12 + L-Methionine  (cytosol)
   Genes: Echvi_1188

18. Methionine synthase, EC 2.1.1.13
   5-Methyltetrahydrofolate + L-Homocysteine -> H+ + L-Methionine + 5,6,7,8-Tetrahydrofolate  (cytosol)
   Genes: Echvi_2559 or Echvi_3638 or Echvi_3639

19. 5 methyltetrahydropteroyltriglutamate homocysteine S methyltransferase, EC 2.1.1.14
   L-Homocysteine + 5 Methyltetrahydropteroyltri L glutamate C25H36N8O12 -> Tetrahydropteroyltri L glutamate C24H34N8O12 + L-Methionine  (cytosol)
   Genes: Echvi_2559

20. O succinylhomoserine lyase  H2S, EC 2.5.1.-, 2.5.1.48
   Hydrogen sulfide + O-Succinyl-L-homoserine <-> L-Homocysteine + Succinate + H+  (cytosol)
   Genes: Echvi_2283

21. O-succinylhomoserine lyase (H2S), EC 2.5.1.-, 2.5.1.48
   Hydrogen sulfide + O-Succinyl-L-homoserine <-> H+ + L-Homocysteine + Succinate  (cytosol)
   Genes: Echvi_2080

22. O acetylhomoserine  thiol  lyase, EC 2.5.1.49
   O Acetyl L homoserine + Hydrogen sulfide -> Acetate + H+ + L-Homocysteine  (cytosol)
   Genes: Echvi_2080 or Echvi_2283 or Echvi_3411

23. O succinylhomoserine lyase  elimination   reversible, EC 2.5.1.48, 4.2.99.9
   H2O + O-Succinyl-L-homoserine -> 2-Oxobutanoate + H+ + Ammonium + Succinate  (cytosol)
   Genes: Echvi_2080

Genes: Echvi_2430, Echvi_3411, Echvi_2080, Echvi_2283, Echvi_4660, Echvi_1984, Echvi_0317, Echvi_3285, Echvi_0694, Echvi_1746, Echvi_4510, Echvi_2559, Echvi_3638, Echvi_3639, Echvi_0650, Echvi_1258, Echvi_2019, Echvi_3602, Echvi_3900, Echvi_3925, Echvi_0965, Echvi_3926, Echvi_1188